Metabolic pathways - Vagococcus teuberi (part 2 of 4)
KEGG pathway vte01100
Organism: Vagococcus teuberi (Prokaryotes > Bacteria > Bacilli > Vagococcus)
Genes are placed on KEGG's reference pathway by orthology. The organism may not use every step.

Reductive pentose phosphate cycle (Calvin cycle) (module M00165, partly present)
3. 3-Phospho-D-glyceroyl phosphate <=> D-Glyceraldehyde 3-phosphate. Reaction R01061 (BHY08_06595), as in step 2 of module M00002.
4. D-Glyceraldehyde 3-phosphate <=> Glycerone phosphate. Reaction R01015 (BHY08_06585), as in step 1 of module M00002.
5. D-Glyceraldehyde 3-phosphate + Glycerone phosphate <=> D-Fructose 1,6-bisphosphate. D-Fructose 1,6-bisphosphate <=> Glycerone phosphate + D-Glyceraldehyde 3-phosphate (R01068, EC 4.1.2.13). Catalysed by fructose-bisphosphate aldolase, class I: BHY08_07095; fructose-bisphosphate aldolase, class II: BHY08_03715.
6. D-Fructose 1,6-bisphosphate <=> D-Fructose 6-phosphate. D-Fructose 1,6-bisphosphate + H2O <=> D-Fructose 6-phosphate + Orthophosphate (R00762, EC 3.1.3.11). Catalysed by fructose-1,6-bisphosphatase III: BHY08_02580.
7. D-Fructose 6-phosphate + D-Glyceraldehyde 3-phosphate <=> D-Erythrose 4-phosphate + D-Xylulose 5-phosphate (R01067, EC 2.2.1.1). Catalysed by transketolase: BHY08_01570, BHY08_01575, BHY08_03255.
8. D-Erythrose 4-phosphate + Glycerone phosphate <=> Sedoheptulose 1,7-bisphosphate. Sedoheptulose 1,7-bisphosphate <=> Glycerone phosphate + D-Erythrose 4-phosphate (R01829, EC 4.1.2.13). Catalysed by fructose-bisphosphate aldolase, class I: BHY08_07095; fructose-bisphosphate aldolase, class II: BHY08_03715.
9. From the product of step 7: D-Erythrose 4-phosphate + D-Fructose 6-phosphate <=> Sedoheptulose 7-phosphate + D-Glyceraldehyde 3-phosphate. Reaction R08575. No gene is listed for this step.
10. From the product of step 8: Sedoheptulose 1,7-bisphosphate <=> Sedoheptulose 7-phosphate. Reaction R01845. No gene is listed for this step.
11. Sedoheptulose 7-phosphate + D-Glyceraldehyde 3-phosphate <=> D-Ribose 5-phosphate + D-Xylulose 5-phosphate (R01641, EC 2.2.1.1). Catalysed by transketolase: BHY08_01570, BHY08_01575, BHY08_03255.
12. D-Ribose 5-phosphate <=> D-Ribulose 5-phosphate (R01056, EC 5.3.1.6). Catalysed by ribose 5-phosphate isomerase A: BHY08_10270.
13. From the product of step 11: D-Xylulose 5-phosphate <=> D-Ribulose 5-phosphate. D-Ribulose 5-phosphate <=> D-Xylulose 5-phosphate (R01529, EC 5.1.3.1). Catalysed by ribulose-phosphate 3-epimerase: BHY08_00775.
14. D-Ribulose 5-phosphate <=> D-Ribulose 1,5-bisphosphate. Reaction R01523. No gene is listed for this step.

Lysine biosynthesis, acetyl-DAP pathway, aspartate => lysine (module M00525, partly present)
1. L-Aspartate <=> 4-Phospho-L-aspartate. Reaction R00480 (BHY08_05870, BHY08_09520), as in step 1 of module M00018.
2. 4-Phospho-L-aspartate <=> L-Aspartate 4-semialdehyde. Reaction R02291 (BHY08_05875), as in step 2 of module M00018.
3. L-Aspartate 4-semialdehyde <=> (2S,4S)-4-Hydroxy-2,3,4,5-tetrahydrodipicolinate. L-Aspartate 4-semialdehyde + Pyruvate <=> (2S,4S)-4-Hydroxy-2,3,4,5-tetrahydrodipicolinate + H2O (R10147, EC 4.3.3.7). Catalysed by 4-hydroxy-tetrahydrodipicolinate synthase: BHY08_09515.
4. (2S,4S)-4-Hydroxy-2,3,4,5-tetrahydrodipicolinate <=> 2,3,4,5-Tetrahydrodipicolinate. 2,3,4,5-Tetrahydrodipicolinate + NAD+ + H2O <=> (2S,4S)-4-Hydroxy-2,3,4,5-tetrahydrodipicolinate + NADH + H+ (R04198, EC 1.17.1.8). Catalysed by 4-hydroxy-tetrahydrodipicolinate reductase: BHY08_09510. Alternatively: 2,3,4,5-Tetrahydrodipicolinate + NADP+ + H2O <=> (2S,4S)-4-Hydroxy-2,3,4,5-tetrahydrodipicolinate + NADPH + H+ (R04199, EC 1.17.1.8). Catalysed by 4-hydroxy-tetrahydrodipicolinate reductase: BHY08_09510.
5. 2,3,4,5-Tetrahydrodipicolinate <=> N-Acetyl-L-2-amino-6-oxopimelate. 2,3,4,5-Tetrahydrodipicolinate + Acetyl-CoA + H2O <=> N-Acetyl-L-2-amino-6-oxopimelate + CoA (R04364, EC 2.3.1.89). Catalysed by tetrahydrodipicolinate N-acetyltransferase: BHY08_09505.
6. N-Acetyl-L-2-amino-6-oxopimelate <=> N6-Acetyl-LL-2,6-diaminoheptanedioate. N6-Acetyl-LL-2,6-diaminoheptanedioate + 2-Oxoglutarate <=> N-Acetyl-L-2-amino-6-oxopimelate + L-Glutamate (R04467, EC 2.6.1.-). Catalysed by aminotransferase: BHY08_09485.
7. N6-Acetyl-LL-2,6-diaminoheptanedioate <=> LL-2,6-Diaminoheptanedioate. N6-Acetyl-LL-2,6-diaminoheptanedioate + H2O <=> Acetate + LL-2,6-Diaminoheptanedioate (R02733, EC 3.5.1.47). Catalysed by N-acetyldiaminopimelate deacetylase: BHY08_06060.
8. LL-2,6-Diaminoheptanedioate <=> meso-2,6-Diaminoheptanedioate. Reaction R02735. No gene is listed for this step.
9. meso-2,6-Diaminoheptanedioate <=> L-Lysine. Reaction R00451. No gene is listed for this step.

Menaquinone biosynthesis, chorismate (+ polyprenyl-PP) => menaquinol (module M00116, partly present)
1. Chorismate <=> Isochorismate (R01717, EC 5.4.4.2). Catalysed by menaquinone-specific isochorismate synthase: BHY08_01915.
2. Isochorismate <=> 2-Succinyl-5-enolpyruvyl-6-hydroxy-3-cyclohexene-1-carboxylate. Isochorismate + 2-Oxoglutarate <=> 2-Succinyl-5-enolpyruvyl-6-hydroxy-3-cyclohexene-1-carboxylate + CO2 (R08165, EC 2.2.1.9). Catalysed by 2-succinyl-5-enolpyruvyl-6-hydroxy-3-cyclohexene-1-carboxylate synthase: BHY08_01920.
3. 2-Succinyl-5-enolpyruvyl-6-hydroxy-3-cyclohexene-1-carboxylate <=> (1R,6R)-6-Hydroxy-2-succinylcyclohexa-2,4-diene-1-carboxylate. 2-Succinyl-5-enolpyruvyl-6-hydroxy-3-cyclohexene-1-carboxylate <=> (1R,6R)-6-Hydroxy-2-succinylcyclohexa-2,4-diene-1-carboxylate + Pyruvate (R08166, EC 4.2.99.20). Catalysed by 2-succinyl-6-hydroxy-2,4-cyclohexadiene-1-carboxylate synthase: BHY08_01925.
4. (1R,6R)-6-Hydroxy-2-succinylcyclohexa-2,4-diene-1-carboxylate <=> 2-Succinylbenzoate. 2-Succinylbenzoate + H2O <=> (1R,6R)-6-Hydroxy-2-succinylcyclohexa-2,4-diene-1-carboxylate (R04031, EC 4.2.1.113). Catalysed by o-succinylbenzoate synthase: BHY08_01930.
5. 2-Succinylbenzoate <=> 2-Succinylbenzoyl-CoA. ATP + 2-Succinylbenzoate + CoA <=> AMP + Diphosphate + 2-Succinylbenzoyl-CoA (R04030, EC 6.2.1.26). Catalysed by o-succinylbenzoate---CoA ligase: BHY08_01910.
6. 2-Succinylbenzoyl-CoA <=> 1,4-Dihydroxy-2-naphthoyl-CoA. 2-Succinylbenzoyl-CoA <=> 1,4-Dihydroxy-2-naphthoyl-CoA + H2O (R07263, EC 4.1.3.36). Catalysed by naphthoate synthase: BHY08_01905.
7. 1,4-Dihydroxy-2-naphthoyl-CoA <=> 1,4-Dihydroxy-2-naphthoate. Reaction R07262. No gene is listed for this step.
8. 1,4-Dihydroxy-2-naphthoate + all-trans-Polyprenyl diphosphate <=> Demethylmenaquinol. all-trans-Polyprenyl diphosphate + 1,4-Dihydroxy-2-naphthoate <=> Demethylmenaquinol + Diphosphate + CO2 (R10757, EC 2.5.1.74). Catalysed by 1,4-dihydroxy-2-naphthoate polyprenyltransferase: BHY08_01995.
9. Demethylmenaquinol <=> Menaquinol. Reaction R09736. No gene is listed for this step.

De novo pyrimidine biosynthesis, glutamine (+ PRPP) => UMP (module M00051, partly present)
1. L-Glutamine <=> Carbamoyl phosphate. 2 ATP + L-Glutamine + HCO3- + H2O <=> 2 ADP + Orthophosphate + L-Glutamate + Carbamoyl phosphate (R00575, EC 6.3.5.5). Catalysed by carbamoyl-phosphate synthase large subunit: BHY08_05335; carbamoyl-phosphate synthase small subunit: BHY08_05340.
2. Carbamoyl phosphate <=> N-Carbamoyl-L-aspartate. Carbamoyl phosphate + L-Aspartate <=> Orthophosphate + N-Carbamoyl-L-aspartate (R01397, EC 2.1.3.2). Catalysed by aspartate carbamoyltransferase catalytic subunit: BHY08_05350.
3. N-Carbamoyl-L-aspartate <=> (S)-Dihydroorotate. (S)-Dihydroorotate + H2O <=> N-Carbamoyl-L-aspartate (R01993, EC 3.5.2.3). Catalysed by dihydroorotase: BHY08_05345.
4. (S)-Dihydroorotate <=> Orotate. (S)-Dihydroorotate + NAD+ <=> Orotate + H+ + NADH (R01869, EC 1.3.1.14). Catalysed by dihydroorotate dehydrogenase electron transfer subunit: BHY08_05330; dihydroorotate dehydrogenase (NAD+) catalytic subunit: BHY08_05325.
5. Orotate + 5-Phospho-alpha-D-ribose 1-diphosphate <=> Orotidine 5'-phosphate. Orotidine 5'-phosphate + Diphosphate <=> Orotate + 5-Phospho-alpha-D-ribose 1-diphosphate (R01870, EC 2.4.2.10). Catalysed by orotate phosphoribosyltransferase: BHY08_05315.
6. Orotidine 5'-phosphate <=> UMP. Orotidine 5'-phosphate <=> UMP + CO2 (R00965, EC 4.1.1.23). Catalysed by orotidine-5'-phosphate decarboxylase: BHY08_05320.

Pimeloyl-ACP biosynthesis, BioC-BioH pathway, malonyl-ACP => pimeloyl-ACP (module M00572, partly present)
1. Malonyl-[acyl-carrier protein] <=> Malonyl-[acp] methyl ester. Reaction R09543. No gene is listed for this step.
2. Malonyl-[acp] methyl ester <=> 3-Ketoglutaryl-[acp] methyl ester. Malonyl-[acp] methyl ester + Malonyl-[acyl-carrier protein] <=> 3-Ketoglutaryl-[acp] methyl ester + CO2 + Acyl-carrier protein (R10115, EC 2.3.1.179). Catalysed by 3-oxoacyl-[acyl-carrier-protein] synthase II: BHY08_05950.
3. 3-Ketoglutaryl-[acp] methyl ester <=> 3-Hydroxyglutaryl-[acp] methyl ester. 3-Ketoglutaryl-[acp] methyl ester + NADPH + H+ <=> 3-Hydroxyglutaryl-[acp] methyl ester + NADP+ (R10116, EC 1.1.1.100). Catalysed by 3-oxoacyl-[acyl-carrier protein] reductase: BHY08_02055, BHY08_05955, BHY08_09115.
4. 3-Hydroxyglutaryl-[acp] methyl ester <=> Enoylglutaryl-[acp] methyl ester. 3-Hydroxyglutaryl-[acp] methyl ester <=> Enoylglutaryl-[acp] methyl ester + H2O (R10117, EC 4.2.1.59). Catalysed by 3-hydroxyacyl-[acyl-carrier-protein] dehydratase: BHY08_05940.
5. Enoylglutaryl-[acp] methyl ester <=> Glutaryl-[acp] methyl ester. Reaction R10118. No gene is listed for this step.
6. Glutaryl-[acp] methyl ester <=> 3-Ketopimeloyl-[acp] methyl ester. Glutaryl-[acp] methyl ester + Malonyl-[acyl-carrier protein] <=> 3-Ketopimeloyl-[acp] methyl ester + CO2 + Acyl-carrier protein (R10119, EC 2.3.1.179). Catalysed by 3-oxoacyl-[acyl-carrier-protein] synthase II: BHY08_05950.
7. 3-Ketopimeloyl-[acp] methyl ester <=> 3-Hydroxypimeloyl-[acp] methyl ester. 3-Ketopimeloyl-[acp] methyl ester + NADPH + H+ <=> 3-Hydroxypimeloyl-[acp] methyl ester + NADP+ (R10120, EC 1.1.1.100). Catalysed by 3-oxoacyl-[acyl-carrier protein] reductase: BHY08_02055, BHY08_05955, BHY08_09115.
8. 3-Hydroxypimeloyl-[acp] methyl ester <=> Enoylpimeloyl-[acp] methyl ester. 3-Hydroxypimeloyl-[acp] methyl ester <=> Enoylpimeloyl-[acp] methyl ester + H2O (R10121, EC 4.2.1.59). Catalysed by 3-hydroxyacyl-[acyl-carrier-protein] dehydratase: BHY08_05940.
9. Enoylpimeloyl-[acp] methyl ester <=> Pimeloyl-[acyl-carrier protein] methyl ester. Reaction R10122. No gene is listed for this step.
10. Pimeloyl-[acyl-carrier protein] methyl ester <=> Pimeloyl-[acyl-carrier protein]. Reaction R09725. No gene is listed for this step.

Shikimate pathway, phosphoenolpyruvate + erythrose-4P => chorismate (module M00022, partly present)
1. Phosphoenolpyruvate + D-Erythrose 4-phosphate <=> 2-Dehydro-3-deoxy-D-arabino-heptonate 7-phosphate. Phosphoenolpyruvate + D-Erythrose 4-phosphate + H2O <=> 2-Dehydro-3-deoxy-D-arabino-heptonate 7-phosphate + Orthophosphate (R01826, EC 2.5.1.54). Catalysed by 3-deoxy-7-phosphoheptulonate synthase: BHY08_05160.
2. 2-Dehydro-3-deoxy-D-arabino-heptonate 7-phosphate <=> 3-Dehydroquinate. 2-Dehydro-3-deoxy-D-arabino-heptonate 7-phosphate <=> 3-Dehydroquinate + Orthophosphate (R03083, EC 4.2.3.4). Catalysed by 3-dehydroquinate synthase: BHY08_05165.
3. 3-Dehydroquinate <=> 3-Dehydroshikimate. 3-Dehydroquinate <=> 3-Dehydroshikimate + H2O (R03084, EC 4.2.1.10). Catalysed by 3-dehydroquinate dehydratase I: BHY08_04785.
4. 3-Dehydroshikimate <=> Shikimate. Reaction R02413. No gene is listed for this step.
5. Shikimate <=> Shikimate 3-phosphate. ATP + Shikimate <=> ADP + Shikimate 3-phosphate (R02412, EC 2.7.1.71). Catalysed by shikimate kinase: BHY08_05185.
6. Shikimate 3-phosphate <=> 5-O-(1-Carboxyvinyl)-3-phosphoshikimate. Phosphoenolpyruvate + Shikimate 3-phosphate <=> Orthophosphate + 5-O-(1-Carboxyvinyl)-3-phosphoshikimate (R03460, EC 2.5.1.19). Catalysed by 3-phosphoshikimate 1-carboxyvinyltransferase: BHY08_05180.
7. 5-O-(1-Carboxyvinyl)-3-phosphoshikimate <=> Chorismate. Reaction R01714. No gene is listed for this step.

C5 isoprenoid biosynthesis, mevalonate pathway (module M00095, partly present)
1. Acetyl-CoA <=> Acetoacetyl-CoA. Reaction R00238. No gene is listed for this step.
2. Acetoacetyl-CoA + Acetyl-CoA <=> (S)-3-Hydroxy-3-methylglutaryl-CoA. (S)-3-Hydroxy-3-methylglutaryl-CoA + CoA <=> Acetyl-CoA + H2O + Acetoacetyl-CoA (R01978, EC 2.3.3.10). Catalysed by hydroxymethylglutaryl-CoA synthase: BHY08_03225.
3. (S)-3-Hydroxy-3-methylglutaryl-CoA <=> (R)-Mevalonate. Reaction R02082. No gene is listed for this step.
4. (R)-Mevalonate <=> (R)-5-Phosphomevalonate. ATP + (R)-Mevalonate <=> ADP + (R)-5-Phosphomevalonate (R02245, EC 2.7.1.36). Catalysed by mevalonate kinase: BHY08_07370.
5. (R)-5-Phosphomevalonate <=> (R)-5-Diphosphomevalonate. ATP + (R)-5-Phosphomevalonate <=> ADP + (R)-5-Diphosphomevalonate (R03245, EC 2.7.4.2). Catalysed by phosphomevalonate kinase: BHY08_07380.
6. (R)-5-Diphosphomevalonate <=> Isopentenyl diphosphate. ATP + (R)-5-Diphosphomevalonate <=> ADP + Orthophosphate + Isopentenyl diphosphate + CO2 (R01121, EC 4.1.1.33). Catalysed by diphosphomevalonate decarboxylase: BHY08_07375.
7. Isopentenyl diphosphate <=> Dimethylallyl diphosphate (R01123, EC 5.3.3.2). Catalysed by isopentenyl-diphosphate Delta-isomerase: BHY08_07385.

Deoxyribonucleotide biosynthesis, ADP/GDP/CDP/UDP => dATP/dGTP/dCTP/dUTP (module M00053, partly present)
1. ADP <=> dADP. dADP + Thioredoxin disulfide + H2O <=> Thioredoxin + ADP (R02017, EC 1.17.4.1). Catalysed by ribonucleoside-diphosphate reductase alpha chain: BHY08_01390; ribonucleoside-diphosphate reductase beta chain: BHY08_01385.
2. dADP <=> dATP. Reaction R01137. No gene is listed for this step.
3. New starting compound: GDP <=> dGDP. dGDP + Thioredoxin disulfide + H2O <=> GDP + Thioredoxin (R02019, EC 1.17.4.1). Catalysed by ribonucleoside-diphosphate reductase alpha chain: BHY08_01390; ribonucleoside-diphosphate reductase beta chain: BHY08_01385.
4. dGDP <=> dGTP. Reaction R01857. No gene is listed for this step.
5. New starting compound: CDP <=> dCDP. dCDP + Thioredoxin disulfide + H2O <=> Thioredoxin + CDP (R02024, EC 1.17.4.1). Catalysed by ribonucleoside-diphosphate reductase alpha chain: BHY08_01390; ribonucleoside-diphosphate reductase beta chain: BHY08_01385.
6. dCDP <=> dCTP. Reaction R02326. No gene is listed for this step.
7. New starting compound: UDP <=> dUDP. dUDP + Thioredoxin disulfide + H2O <=> Thioredoxin + UDP (R02018, EC 1.17.4.1). Catalysed by ribonucleoside-diphosphate reductase alpha chain: BHY08_01390; ribonucleoside-diphosphate reductase beta chain: BHY08_01385.
8. dUDP <=> dUTP. Reaction R02331. No gene is listed for this step.

Coenzyme A biosynthesis, pantothenate => CoA (module M00120, partly present)
1. Pantothenate <=> D-4'-Phosphopantothenate. ATP + Pantothenate <=> ADP + D-4'-Phosphopantothenate (R03018, EC 2.7.1.33). Catalysed by type I pantothenate kinase: BHY08_09160.
2. D-4'-Phosphopantothenate <=> (R)-4'-Phosphopantothenoyl-L-cysteine. Reaction R04230 or R04231. No gene is listed for this step.
3. (R)-4'-Phosphopantothenoyl-L-cysteine <=> Pantetheine 4'-phosphate. (R)-4'-Phosphopantothenoyl-L-cysteine <=> Pantetheine 4'-phosphate + CO2 (R03269, EC 4.1.1.36). Catalysed by phosphopantothenoylcysteine decarboxylase: BHY08_08980.
4. Pantetheine 4'-phosphate <=> Dephospho-CoA. ATP + Pantetheine 4'-phosphate <=> Diphosphate + Dephospho-CoA (R03035, EC 2.7.7.3). Catalysed by pantetheine-phosphate adenylyltransferase: BHY08_03435.
5. Dephospho-CoA <=> CoA. ATP + Dephospho-CoA <=> ADP + CoA (R00130, EC 2.7.1.24). Catalysed by dephospho-CoA kinase: BHY08_04995.

Semi-phosphorylative Entner-Doudoroff pathway, gluconate => glycerate-3P (module M00308, partly present)
1. D-Gluconic acid <=> 2-Dehydro-3-deoxy-D-gluconate. Reaction R01538. No gene is listed for this step.
2. 2-Dehydro-3-deoxy-D-gluconate <=> 2-Dehydro-3-deoxy-6-phospho-D-gluconate. ATP + 2-Dehydro-3-deoxy-D-gluconate <=> ADP + 2-Dehydro-3-deoxy-6-phospho-D-gluconate (R01541, EC 2.7.1.45). Catalysed by 2-dehydro-3-deoxygluconokinase: BHY08_00925.
3. 2-Dehydro-3-deoxy-6-phospho-D-gluconate <=> D-Glyceraldehyde 3-phosphate + Pyruvate (R05605, EC 4.1.2.14). Catalysed by 2-dehydro-3-deoxyphosphogluconate aldolase / (4S)-4-hydroxy-2-oxoglutarate aldolase: BHY08_00920.
4. D-Glyceraldehyde 3-phosphate <=> 3-Phospho-D-glyceroyl phosphate. Reaction R01061 (BHY08_06595), as in step 2 of module M00002.
5. 3-Phospho-D-glyceroyl phosphate <=> 3-Phospho-D-glycerate. Reaction R01512 (BHY08_06590), as in step 3 of module M00002.

Pyrimidine deoxyribonucleotide biosynthesis, UDP => dTTP (module M00938, partly present)
1. UDP <=> dUDP. Reaction R02018 (BHY08_01390, BHY08_01385), as in step 7 of module M00053.
2. dUDP <=> dUTP. Reaction R02331. No gene is listed for this step.
3. dUTP <=> dUMP. dUTP + H2O <=> dUMP + Diphosphate (R02100, EC 3.6.1.23). Catalysed by dUTP diphosphatase: BHY08_09430.
4. dUMP <=> dTMP. dUMP + 5,10-Methylenetetrahydrofolate <=> Dihydrofolate + dTMP (R02101, EC 2.1.1.45). Catalysed by thymidylate synthase: BHY08_06320.
5. dTMP <=> dTDP. ATP + dTMP <=> ADP + dTDP (R02094, EC 2.7.4.9). Catalysed by dTMP kinase: BHY08_06715.
6. dTDP <=> dTTP. Reaction R02093. No gene is listed for this step.

Adenine ribonucleotide biosynthesis, IMP => ADP,ATP (module M00049, partly present)
1. IMP <=> N6-(1,2-Dicarboxyethyl)-AMP. GTP + IMP + L-Aspartate <=> GDP + Orthophosphate + N6-(1,2-Dicarboxyethyl)-AMP (R01135, EC 6.3.4.4). Catalysed by adenylosuccinate synthase: BHY08_00070.
2. N6-(1,2-Dicarboxyethyl)-AMP <=> AMP. N6-(1,2-Dicarboxyethyl)-AMP <=> Fumarate + AMP (R01083, EC 4.3.2.2). Catalysed by adenylosuccinate lyase: BHY08_07505.
3. AMP <=> ADP. ATP + AMP <=> 2 ADP (R00127, EC 2.7.4.3). Catalysed by adenylate kinase: BHY08_10135.
4. ADP <=> ATP. Reaction R00331. No gene is listed for this step.

Guanine ribonucleotide biosynthesis, IMP => GDP,GTP (module M00050, partly present)
1. IMP <=> Xanthosine 5'-phosphate. Reaction R01130. No gene is listed for this step.
2. Xanthosine 5'-phosphate <=> GMP. ATP + Xanthosine 5'-phosphate + Ammonia <=> AMP + Diphosphate + GMP (R01230, EC 6.3.5.2). Catalysed by GMP synthase (glutamine-hydrolysing): BHY08_09165. Alternatively: ATP + Xanthosine 5'-phosphate + L-Glutamine + H2O <=> AMP + Diphosphate + GMP + L-Glutamate (R01231, EC 6.3.5.2). Catalysed by GMP synthase (glutamine-hydrolysing): BHY08_09165.
3. GMP <=> GDP. ATP + GMP <=> ADP + GDP (R00332, EC 2.7.4.8). Catalysed by guanylate kinase: BHY08_00730.
4. GDP <=> GTP. Reaction R00330. No gene is listed for this step.

Pyrimidine ribonucleotide biosynthesis, UMP => UDP/UTP,CDP/CTP (module M00052, partly present)
1. UMP <=> UDP. ATP + UMP <=> ADP + UDP (R00158, EC 2.7.4.22). Catalysed by uridylate kinase: BHY08_03530.
2. UDP <=> UTP. Reaction R00156. No gene is listed for this step.
3. UTP <=> CTP. ATP + UTP + Ammonia <=> ADP + Orthophosphate + CTP (R00571, EC 6.3.4.2). Catalysed by CTP synthase: BHY08_08210. Alternatively: ATP + UTP + L-Glutamine + H2O <=> ADP + Orthophosphate + CTP + L-Glutamate (R00573, EC 6.3.4.2). Catalysed by CTP synthase: BHY08_08210.
4. CTP <=> CDP. Reaction R00570. No gene is listed for this step.

Isoleucine biosynthesis, pyruvate => 2-oxobutanoate (module M00535, partly present)
1. Pyruvate <=> (R)-2-Methylmalate. Reaction R07399. No gene is listed for this step.
2. (R)-2-Methylmalate <=> 2-Methylmaleate. (R)-2-Methylmalate <=> 2-Methylmaleate + H2O (R03896, EC 4.2.1.35). Catalysed by 3-isopropylmalate/(R)-2-methylmalate dehydratase large subunit: BHY08_09720; 3-isopropylmalate/(R)-2-methylmalate dehydratase small subunit: BHY08_09715.
3. 2-Methylmaleate <=> D-erythro-3-Methylmalate. 2-Methylmaleate + H2O <=> D-erythro-3-Methylmalate (R03898, EC 4.2.1.35). Catalysed by 3-isopropylmalate/(R)-2-methylmalate dehydratase large subunit: BHY08_09720; 3-isopropylmalate/(R)-2-methylmalate dehydratase small subunit: BHY08_09715.
4. D-erythro-3-Methylmalate <=> 2-Oxobutanoate. 2-Oxobutanoate + CO2 + NADH + H+ <=> D-erythro-3-Methylmalate + NAD+ (R00994, EC 1.1.1.85). Catalysed by 3-isopropylmalate dehydrogenase: BHY08_09725.

Cysteine biosynthesis, methionine => cysteine (module M00609, partly present)
1. L-Methionine <=> S-Adenosyl-L-methionine. Orthophosphate + Diphosphate + S-Adenosyl-L-methionine <=> ATP + L-Methionine + H2O (R00177, EC 2.5.1.6). Catalysed by S-adenosylmethionine synthetase: BHY08_00185.
2. S-Adenosyl-L-methionine <=> S-Adenosyl-L-homocysteine. Reaction R10404. No gene is listed for this step.
3. S-Adenosyl-L-homocysteine <=> S-Ribosyl-L-homocysteine. S-Adenosyl-L-homocysteine + H2O <=> S-Ribosyl-L-homocysteine + Adenine (R00194, EC 3.2.2.9). Catalysed by adenosylhomocysteine nucleosidase: BHY08_01365, BHY08_06940.
4. S-Ribosyl-L-homocysteine <=> L-Homocysteine. S-Ribosyl-L-homocysteine <=> (S)-4,5-Dihydroxypentane-2,3-dione + L-Homocysteine (R01291, EC 4.4.1.21). Catalysed by S-ribosylhomocysteine lyase: BHY08_01960.
5. L-Homocysteine <=> L-Cystathionine. Reaction R10305. No gene is listed for this step.
6. L-Cystathionine <=> L-Cysteine. Reaction R01001. No gene is listed for this step.

dTDP-L-Rha biosynthesis, Glc-1P => dTDP-L-Rha (module M00793, partly present)
1. D-Glucose 1-phosphate <=> dTDP-glucose. dTTP + D-Glucose 1-phosphate <=> Diphosphate + dTDP-glucose (R02328, EC 2.7.7.24). Catalysed by glucose-1-phosphate thymidylyltransferase: BHY08_07670.
2. dTDP-glucose <=> dTDP-4-oxo-6-deoxy-D-glucose. dTDP-glucose <=> dTDP-4-oxo-6-deoxy-D-glucose + H2O (R06513, EC 4.2.1.46). Catalysed by dTDP-glucose 4,6-dehydratase: BHY08_07660, BHY08_07790.
3. dTDP-4-oxo-6-deoxy-D-glucose <=> dTDP-4-dehydro-beta-L-rhamnose. Reaction R06514. No gene is listed for this step.
4. dTDP-4-dehydro-beta-L-rhamnose <=> dTDP-L-rhamnose. dTDP-L-rhamnose + NADP+ <=> dTDP-4-dehydro-beta-L-rhamnose + NADPH + H+ (R02777, EC 1.1.1.133). Catalysed by dTDP-4-dehydrorhamnose reductase: BHY08_07655.

Ornithine-ammonia cycle (module M00978, partly present)
1. Ammonia <=> L-Glutamine. Reaction R00253. No gene is listed for this step.
2. L-Glutamine <=> Carbamoyl phosphate. Reaction R00575 (BHY08_05335, BHY08_05340), as in step 1 of module M00051.
3. Carbamoyl phosphate <=> L-Citrulline. Reaction R01398. No gene is listed for this step.
4. L-Citrulline <=> N-(L-Arginino)succinate. ATP + L-Citrulline + L-Aspartate <=> AMP + Diphosphate + N-(L-Arginino)succinate (R01954, EC 6.3.4.5). Catalysed by argininosuccinate synthase: BHY08_03935.
5. N-(L-Arginino)succinate <=> L-Arginine. N-(L-Arginino)succinate <=> Fumarate + L-Arginine (R01086, EC 4.3.2.1). Catalysed by argininosuccinate lyase: BHY08_03940.
6. L-Arginine <=> CO2 + Ammonia. Reaction R13308. No gene is listed for this step.

Phenylalanine biosynthesis, chorismate => phenylpyruvate => phenylalanine (module M00024, partly present)
1. Chorismate <=> Prephenate (R01715, EC 5.4.99.5). Catalysed by chorismate mutase: BHY08_00345; chorismate mutase: BHY08_05845, BHY08_05850.
2. Prephenate <=> Phenylpyruvate. Prephenate <=> Phenylpyruvate + H2O + CO2 (R01373, EC 4.2.1.51). Catalysed by prephenate dehydratase: BHY08_05190.
3. Phenylpyruvate <=> L-Phenylalanine. Reaction R00694. No gene is listed for this step.

Further reactions
* Crotonoyl-CoA <=> (S)-3-Hydroxybutanoyl-CoA. (S)-3-Hydroxybutanoyl-CoA <=> Crotonoyl-CoA + H2O (R03026, EC 4.2.1.150). Catalysed by short-chain-enoyl-CoA hydratase: BHY08_08260.
* Propenoyl-CoA <=> Propanoyl-CoA. Propanoyl-CoA + NADP+ <=> Propenoyl-CoA + NADPH + H+ (R00919, EC 1.3.1.-). Catalysed by acrylyl-CoA reductase (NADPH): BHY08_02130.
* Catechol <=> 2-Hydroxymuconate semialdehyde. Catechol + Oxygen <=> 2-Hydroxymuconate semialdehyde (R00816, EC 1.13.11.2). Catalysed by catechol 2,3-dioxygenase: BHY08_04750, BHY08_07025.
* 2-Hydroxymuconate <=> gamma-Oxalocrotonate (R03966, EC 5.3.2.6). Catalysed by 4-oxalocrotonate tautomerase: BHY08_04220.
* Acetaldehyde <=> Acetyl-CoA. Acetaldehyde + CoA + NAD+ <=> Acetyl-CoA + NADH + H+ (R00228, EC 1.2.1.10). Catalysed by acetaldehyde dehydrogenase / alcohol dehydrogenase: BHY08_08775.
* 4-Methylcatechol <=> 2-Hydroxy-5-methyl-cis,cis-muconic semialdehyde. 4-Methylcatechol + Oxygen <=> 2-Hydroxy-5-methyl-cis,cis-muconic semialdehyde (R05295, EC 1.13.11.2). Catalysed by catechol 2,3-dioxygenase: BHY08_04750, BHY08_07025.
* 2-Hydroxy-5-methyl-cis,cis-muconate <=> 2-Oxo-5-methyl-cis-muconate (R05389, EC 5.3.2.6). Catalysed by 4-oxalocrotonate tautomerase: BHY08_04220.
* Pyruvate <=> Phosphoenolpyruvate. ATP + Pyruvate + Orthophosphate <=> AMP + Phosphoenolpyruvate + Diphosphate (R00206, EC 2.7.9.1). Catalysed by pyruvate, orthophosphate dikinase: BHY08_04015.
* Pyruvate <=> Oxaloacetate. ATP + Pyruvate + HCO3- <=> ADP + Orthophosphate + Oxaloacetate (R00344, EC 6.4.1.1). Catalysed by pyruvate carboxylase: BHY08_03410.
* 2-Oxoglutarate <=> L-Glutamate. L-Glutamate + NADP+ + H2O <=> 2-Oxoglutarate + Ammonia + NADPH + H+ (R00248, EC 1.4.1.4). Catalysed by glutamate dehydrogenase (NADP+): BHY08_04805.
* 5'-Methylthioadenosine <=> 5-Methylthio-D-ribose. 5'-Methylthioadenosine + H2O <=> Adenine + 5-Methylthio-D-ribose (R01401, EC 3.2.2.9). Catalysed by adenosylhomocysteine nucleosidase: BHY08_01365, BHY08_06940.
* D-Fructose 6-phosphate <=> D-Fructose 1,6-bisphosphate. ATP + D-Fructose 6-phosphate <=> ADP + D-Fructose 1,6-bisphosphate (R00756, EC 2.7.1.11). Catalysed by 6-phosphofructokinase 1: BHY08_06270.
* Glutaryl-CoA <=> Crotonoyl-CoA. Glutaryl-CoA + Electron-transferring flavoprotein <=> Crotonoyl-CoA + Reduced electron-transferring flavoprotein + CO2 (R02488, EC 1.3.8.6). Catalysed by glutaryl-CoA dehydrogenase: BHY08_08285.
* L-Histidinol phosphate <=> L-Histidinol. L-Histidinol phosphate + H2O <=> L-Histidinol + Orthophosphate (R03013, EC 3.1.3.15). Catalysed by histidinol-phosphatase (PHP family): BHY08_08325.
* L-Glutamate <=> L-Glutamyl-tRNA(Glu). tRNA(Glu) + L-Glutamate + ATP <=> L-Glutamyl-tRNA(Glu) + Diphosphate + AMP (R05578, EC 6.1.1.24). Catalysed by nondiscriminating glutamyl-tRNA synthetase: BHY08_09415.
* Coproporphyrinogen III <=> Protoporphyrinogen IX. Coproporphyrinogen III + 2 S-Adenosyl-L-methionine <=> Protoporphyrinogen IX + 2 CO2 + 2 L-Methionine + 2 5'-Deoxyadenosine (R06895, EC 1.3.98.3). Catalysed by oxygen-independent coproporphyrinogen III oxidase: BHY08_03640.
* Protoporphyrin <=> Heme. Protoporphyrin + Fe2+ <=> Heme + 2 H+ (R00310, EC 4.98.1.1). Catalysed by protoporphyrin/coproporphyrin ferrochelatase: BHY08_10015.
* Glycine <=> Ammonia. Glycine + Tetrahydrofolate + NAD+ <=> 5,10-Methylenetetrahydrofolate + Ammonia + CO2 + NADH + H+ (R01221, EC 1.4.1.27). Catalysed by dihydrolipoyl dehydrogenase: BHY08_04490, BHY08_08220; glycine cleavage system H protein: BHY08_07320.
* Uridine <=> alpha-D-Ribose 1-phosphate. Uridine + Orthophosphate <=> Uracil + alpha-D-Ribose 1-phosphate (R01876, EC 2.4.2.2, 2.4.2.3). Catalysed by pyrimidine-nucleoside phosphorylase: deoA (BHY08_00135); uridine phosphorylase: BHY08_01950.
* Guanosine <=> alpha-D-Ribose 1-phosphate. Guanosine + Orthophosphate <=> Guanine + alpha-D-Ribose 1-phosphate (R02147, EC 2.4.2.1). Catalysed by purine-nucleoside phosphorylase: BHY08_00170; purine-nucleoside phosphorylase: BHY08_00175.
* Riboflavin <=> FMN. ATP + Riboflavin <=> ADP + FMN (R00549, EC 2.7.1.26). Catalysed by riboflavin kinase / FMN adenylyltransferase: BHY08_03635.
* FMN <=> FAD. ATP + FMN <=> Diphosphate + FAD (R00161, EC 2.7.7.2). Catalysed by riboflavin kinase / FMN adenylyltransferase: BHY08_03635.
* Adenylyl-[sulfur-carrier protein] <=> Thiocarboxy-[sulfur-carrier protein]. [Enzyme]-S-sulfanylcysteine + Adenylyl-[sulfur-carrier protein] + Reduced acceptor <=> AMP + Thiocarboxy-[sulfur-carrier protein] + [Enzyme]-cysteine + Acceptor (R07461, EC 2.8.1.4). Catalysed by tRNA uracil 4-sulfurtransferase: BHY08_07930.
* 4-Amino-5-hydroxymethyl-2-methylpyrimidine diphosphate + 2-(2-Carboxy-4-methylthiazol-5-yl)ethyl phosphate <=> Thiamin monophosphate. 4-Amino-5-hydroxymethyl-2-methylpyrimidine diphosphate + 2-(2-Carboxy-4-methylthiazol-5-yl)ethyl phosphate <=> Thiamin monophosphate + Diphosphate + CO2 (R10712, EC 2.5.1.3). Catalysed by thiamine-phosphate pyrophosphorylase: BHY08_09540.
* UDP-glucose <=> UDP-glucuronate. UDP-glucose + H2O + 2 NAD+ <=> UDP-glucuronate + 2 NADH + 2 H+ (R00286, EC 1.1.1.22). Catalysed by UDPglucose 6-dehydrogenase: BHY08_07780.
* N-Succinyl-LL-2,6-diaminoheptanedioate <=> LL-2,6-Diaminoheptanedioate. N-Succinyl-LL-2,6-diaminoheptanedioate + H2O <=> Succinate + LL-2,6-Diaminoheptanedioate (R02734, EC 3.5.1.18). Catalysed by succinyl-diaminopimelate desuccinylase: BHY08_00305.
* L-Cystathionine <=> L-Homocysteine. L-Cystathionine + H2O <=> L-Homocysteine + Ammonia + Pyruvate (R01286, EC 4.4.1.13). Catalysed by cysteine-S-conjugate beta-lyase: BHY08_05380; cysteine-S-conjugate beta-lyase: BHY08_03880.
* (3S)-3-Hydroxyadipyl-CoA <=> 3-Oxoadipyl-CoA. (3S)-3-Hydroxyadipyl-CoA + NAD+ <=> 3-Oxoadipyl-CoA + NADH + H+ (R06941, EC 1.1.1.157). Catalysed by 3-hydroxybutyryl-CoA dehydrogenase: BHY08_08265.
* Coproporphyrin III <=> Fe-coproporphyrin III. Fe-coproporphyrin III + 2 H+ <=> Coproporphyrin III + Fe2+ (R11329, EC 4.99.1.9). Catalysed by protoporphyrin/coproporphyrin ferrochelatase: BHY08_10015.
* Nicotinate D-ribonucleotide <=> Deamino-NAD+. ATP + Nicotinate D-ribonucleotide <=> Diphosphate + Deamino-NAD+ (R03005, EC 2.7.7.18). Catalysed by nicotinate-nucleotide adenylyltransferase: nadD (BHY08_07415).
* Deamino-NAD+ <=> NAD+. ATP + Deamino-NAD+ + Ammonia <=> AMP + Diphosphate + NAD+ (R00189, EC 6.3.1.5). Catalysed by NAD+ synthase: BHY08_03740.
* L-Leucine <=> 4-Methyl-2-oxopentanoate. L-Leucine + 2-Oxoglutarate <=> 4-Methyl-2-oxopentanoate + L-Glutamate (R01090, EC 2.6.1.42). Catalysed by branched-chain amino acid aminotransferase: BHY08_02270.
* 4-Methyl-2-oxopentanoate + Thiamin diphosphate <=> 3-Methyl-1-hydroxybutyl-ThPP + CO2 (R07601, EC 1.2.4.4). Catalysed by 2-oxoisovalerate dehydrogenase E1 component subunit alpha: BHY08_04495; 2-oxoisovalerate dehydrogenase E1 component subunit beta: BHY08_04500.
* 3-Methyl-1-hydroxybutyl-ThPP + Enzyme N6-(lipoyl)lysine <=> [Dihydrolipoyllysine-residue (2-methylpropanoyl)transferase] S-(3-methylbutanoyl)dihydrolipoyllysine + Thiamin diphosphate (R07602, EC 1.2.4.4). Catalysed by 2-oxoisovalerate dehydrogenase E1 component subunit alpha: BHY08_04495; 2-oxoisovalerate dehydrogenase E1 component subunit beta: BHY08_04500.
* [Dihydrolipoyllysine-residue (2-methylpropanoyl)transferase] S-(3-methylbutanoyl)dihydrolipoyllysine <=> 3-Methylbutanoyl-CoA + Enzyme N6-(dihydrolipoyl)lysine. 3-Methylbutanoyl-CoA + Enzyme N6-(dihydrolipoyl)lysine <=> CoA + [Dihydrolipoyllysine-residue (2-methylpropanoyl)transferase] S-(3-methylbutanoyl)dihydrolipoyllysine (R04097, EC 2.3.1.168). Catalysed by 2-oxoisovalerate dehydrogenase E2 component (dihydrolipoyl transacylase): BHY08_04505.
* D-Fructose 6-phosphate <=> D-Mannose 6-phosphate. D-Mannose 6-phosphate <=> D-Fructose 6-phosphate (R00772, EC 5.3.1.8). Catalysed by mannose-6-phosphate isomerase: BHY08_07015.
* 4-(Cytidine 5'-diphospho)-2-C-methyl-D-erythritol <=> 2-Phospho-4-(cytidine 5'-diphospho)-2-C-methyl-D-erythritol. 4-(Cytidine 5'-diphospho)-2-C-methyl-D-erythritol + ATP <=> 2-Phospho-4-(cytidine 5'-diphospho)-2-C-methyl-D-erythritol + ADP (R05634, EC 2.7.1.148). Catalysed by 4-diphosphocytidyl-2-C-methyl-D-erythritol kinase: BHY08_02100.
* Pyruvate <=> L-Alanine. L-Alanine + 2-Oxoglutarate <=> Pyruvate + L-Glutamate (R00258, EC 2.6.1.2). Catalysed by alanine-synthesizing transaminase: BHY08_02935.
* Anthraniloyl-CoA <=> 2-Methylquinolin-4-ol. Anthraniloyl-CoA + 2 Malonyl-CoA <=> 2-Methylquinolin-4-ol + 3 CO2 + 3 CoA (R12049, EC 2.3.1.-). Catalysed by acyl carrier protein: BHY08_00810, BHY08_05970.
* 2-Dehydropantoate <=> (R)-Pantoate. (R)-Pantoate + NADP+ <=> 2-Dehydropantoate + NADPH + H+ (R02472, EC 1.1.1.169). Catalysed by 2-dehydropantoate 2-reductase: BHY08_04520.
* Inosine <=> Hypoxanthine. Inosine + Orthophosphate <=> Hypoxanthine + alpha-D-Ribose 1-phosphate (R01863, EC 2.4.2.1). Catalysed by purine-nucleoside phosphorylase: BHY08_00170; purine-nucleoside phosphorylase: BHY08_00175.
* Thiamin monophosphate <=> Thiamine. Thiamin monophosphate + H2O <=> Thiamine + Orthophosphate (R02135, EC 3.1.3.100). Catalysed by ribosome biogenesis GTPase / thiamine phosphate phosphatase: BHY08_00770.
* Thiamine <=> Thiamin diphosphate. ATP + Thiamine <=> AMP + Thiamin diphosphate (R00619, EC 2.7.6.2). Catalysed by thiamine pyrophosphokinase: BHY08_00780.
* UDP-N-acetyl-alpha-D-glucosamine <=> UDP-2-acetamido-4-dehydro-2,6-dideoxyglucose. UDP-N-acetyl-alpha-D-glucosamine <=> UDP-2-acetamido-4-dehydro-2,6-dideoxyglucose + H2O (R10266, EC 4.2.1.135). Catalysed by UDP-N-acetylglucosamine 4,6-dehydratase: BHY08_07845.
* 2-trans,6-trans-Farnesal <=> Farnesoic acid. 2-trans,6-trans-Farnesal + NAD+ + H2O <=> Farnesoic acid + NADH + H+ (R08146, EC 1.2.1.3). Catalysed by aldehyde dehydrogenase (NAD+): BHY08_01060, BHY08_03710.
* (S)-Allantoin <=> Allantoate. (S)-Allantoin + H2O <=> Allantoate (R02425, EC 3.5.2.5). Catalysed by allantoinase: BHY08_06480.
* L-Threonine <=> 2-Oxobutanoate. L-Threonine <=> 2-Oxobutanoate + Ammonia (R00996, EC 4.3.1.19). Catalysed by threonine dehydratase: BHY08_09735.
* UDP-N-acetyl-alpha-D-glucosamine <=> UDP-N-acetyl-3-(1-carboxyvinyl)-D-glucosamine. Phosphoenolpyruvate + UDP-N-acetyl-alpha-D-glucosamine <=> UDP-N-acetyl-3-(1-carboxyvinyl)-D-glucosamine + Orthophosphate (R00660, EC 2.5.1.7). Catalysed by UDP-N-acetylglucosamine 1-carboxyvinyltransferase: BHY08_03720, BHY08_06430.
* 3-Oxopropanoate <=> Acetyl-CoA. 3-Oxopropanoate + CoA + NAD+ <=> Acetyl-CoA + CO2 + NADH + H+ (R00705, EC 1.2.1.18, 1.2.1.27). Catalysed by malonate-semialdehyde dehydrogenase (acetylating) / methylmalonate-semialdehyde dehydrogenase: BHY08_01310.
* 3-Oxopropanoate <=> Acetyl-CoA. 3-Oxopropanoate + CoA + NADP+ <=> Acetyl-CoA + CO2 + NADPH + H+ (R00706, EC 1.2.1.18). Catalysed by malonate-semialdehyde dehydrogenase (acetylating) / methylmalonate-semialdehyde dehydrogenase: BHY08_01310.
